Taurine and hypotaurine metabolism in Neisseria meningitidis serogroup B (strain alpha710)
Subsystem of Path2Models BMID000000142328, a genome-scale metabolic model of Neisseria meningitidis serogroup B (strain alpha710). It holds 5 reactions and 7 genes.
The model assigns no subsystems; reactions are grouped by the KEGG pathway of their KEGG reaction, so a group may be only a fragment of its pathway. Arrows are two-way because the pipeline did not curate directions.

- H2O + NAD(+) + L-glutamate <=> H(+) + NADH(2-) + NH4(+) + 2-oxoglutarate in the intracellular. L-glutamate:NAD+ oxidoreductase (deaminating) (EC 1.4.1.2, 1.4.1.3, 1.4.1.4), encoded by NMBB_1068 or NMBB_1961.
- H2O + L-alanine zwitterion + NAD(+) <=> H(+) + NADH(2-) + NH4(+) + pyruvate in the intracellular. L-Alanine:NAD+ oxidoreductase (deaminating) (EC 1.4.1.1), encoded by NMBB_1071.
- CoA + acetyl phosphate(2-) <=> acetyl-CoA(4-) + phosphate in the intracellular. acetyl-CoA:phosphate acetyltransferase (EC 2.3.1.8), encoded by NMBB_0706.
- taurine + (5-L-Glutamyl)-peptide <=> a peptide + 5-Glutamyl-taurine in the intracellular. (5-L-glutamyl)-peptide:taurine 5-glutamyltransferase (EC 2.3.2.2), encoded by NMBB_1185.
- acetyl phosphate(2-) + ADP <=> acetate + ATP in the intracellular. ATP:acetate phosphotransferase (EC 2.7.2.1, 2.7.2.15), encoded by NMBB_0479 or NMBB_1746.